One subsystem of Lactobacillus rhamnosus strain LRB (Tjmoutinho/Lactobacillus), a genome-scale metabolic model of Lacticaseibacillus rhamnosus: 45 reactions and 37 genes.
The model file names no subsystems; reactions are grouped by the subsystem or pathway that their identifiers have in BiGG, VMH, KEGG or MetaCyc, so a group may be only a fragment of its pathway.

reaction | equation | compartment | EC | gene rule | PMID
ATP:CMP phosphotransferase | ATP + CMP + H+ <-> ADP + CDP | cytosol | 2.7.4.14, 2.7.4.25 | 47715_._206_._peg_._1105 | -
2'-Deoxycytidine diphosphate:oxidized-thioredoxin 2'-oxidoreductase | CDP + trdrd -> H2O + dCDP + trdox | cytosol | 1.17.4.1 | 47715_._206_._peg_._1205 and 47715_._206_._peg_._1206 and 47715_._206_._peg_._421 | -
ATP:dCDP phosphotransferase | ATP + dCDP <-> ADP + dCTP | cytosol | 2.7.4.6 | 47715_._206_._peg_._411 | -
dCTP aminohydrolase (dUMP-forming) | 2 H2O + dCTP <-> PPi + NH3 + H+ + dUMP | cytosol | 3.5.4.30 | 47715_._206_._peg_._1291 | -
ATP:deoxyuridine 5'-phosphotransferase | ATP + Deoxyuridine <-> ADP + H+ + dUMP | cytosol | 2.7.1.21 | 47715_._206_._peg_._864 | -
ATP:dUMP phosphotransferase | ATP + H+ + dUMP <-> ADP + dUDP | cytosol | 2.7.4.4, 2.7.4.9 | 47715_._206_._peg_._1422 | -
ATP:dUDP phosphotransferase | ATP + dUDP <-> ADP + dUTP | cytosol | 2.7.4.6 | 47715_._206_._peg_._411 | -
dUTP nucleotidohydrolase | H2O + dUTP -> PPi + 2 H+ + dUMP | cytosol | 3.6.1.19, 3.6.1.23 | 47715_._206_._peg_._2151 or 47715_._206_._peg_._542 | -
5,10-Methylenetetrahydrofolate:dUMP C-methyltransferase | 5-10-Methylenetetrahydrofolate + dUMP -> dTMP + Dihydrofolate | cytosol | 2.1.1.45 | 47715_._206_._peg_._1116 | -
ATP:thymidine 5'-phosphotransferase | ATP + Thymidine <-> ADP + H+ + dTMP | cytosol | 2.7.1.21 | 47715_._206_._peg_._864 | -
ATP:dTMP phosphotransferase | ATP + H+ + dTMP <-> ADP + dTDP | cytosol | 2.7.4.12, 2.7.4.13, 2.7.4.9 | 47715_._206_._peg_._2066 | -
ATP:dTDP phosphotransferase | ATP + dTDP <-> ADP + TTP | cytosol | 2.7.4.6 | 47715_._206_._peg_._411 | -
ATP:dCMP phosphotransferase | ATP + H+ + dCMP <-> ADP + dCDP | cytosol | 2.7.4.14, 2.7.4.25 | 47715_._206_._peg_._1105 | -
NADPH:oxidized-thioredoxin oxidoreductase | NADPH + H+ + trdox <-> NADP + trdrd | cytosol | 1.6.4.5, 1.8.1.9 | 47715_._206_._peg_._495 or 47715_._206_._peg_._594 | -
2'-Deoxyuridine 5'-triphosphate:oxydized-thioredoxin 2'-oxidoreductase | CTP + trdrd -> H2O + dCTP + trdox | cytosol | 1.17.4.2 | 47715_._206_._peg_._2955 | -
2'-Deoxyuridine 5'-triphosphate:oxydized-thioredoxin 2'-oxidoreductase | UTP + trdrd -> H2O + dUTP + trdox | cytosol | 1.17.4.2 | 47715_._206_._peg_._2955 | -
2'-Deoxyuridine 5'-diphosphate:oxidized-thioredoxin 2'-oxidoreductase | UDP + trdrd -> H2O + dUDP + trdox | cytosol | 1.17.4.1 | 47715_._206_._peg_._1205 and 47715_._206_._peg_._1206 and 47715_._206_._peg_._421 | -
ATP:CDP phosphotransferase | ATP + CDP <-> ADP + CTP | cytosol | 2.7.4.6 | 47715_._206_._peg_._411 | -
UTP:ammonia ligase(ADP-forming) | ATP + NH3 + UTP <-> ADP + Phosphate + CTP + 2 H+ | cytosol | 6.3.4.2 | 47715_._206_._peg_._2358 or 47715_._206_._peg_._2654 | -
dCMP aminohydrolase | H2O + H+ + dCMP -> NH3 + dUMP | cytosol | 3.5.4.12 | 47715_._206_._peg_._1218 | -
(S)-Dihydroorotate amidohydrolase | H2O + S-Dihydroorotate <-> H+ + N-Carbamoyl-L-aspartate | cytosol | 3.5.2.3 | 47715_._206_._peg_._1185 | -
ITP:cytidine 5'-phosphotransferase | ITP + Cytidine <-> CMP + H+ + IDP | cytosol | 2.7.1.48 | 47715_._206_._peg_._1105 | -
ITP:uridine 5'-phosphotransferase | ITP + Uridine <-> H+ + IDP + UMP | cytosol | 2.7.1.48 | 47715_._206_._peg_._1470 | -
GTP:uridine 5'-phosphotransferase | GTP + Uridine <-> GDP + H+ + UMP | cytosol | 2.7.1.48 | 47715_._206_._peg_._1470 | -
ATP:UMP phosphotransferase | ATP + H+ + UMP <-> ADP + UDP | cytosol | 2.7.4.14, 2.7.4.22, 2.7.4.4 | 47715_._206_._peg_._2285 or 47715_._206_._peg_._1422 | -
ATP:uridine 5'-phosphotransferase | ATP + Uridine <-> ADP + H+ + UMP | cytosol | 2.7.1.48 | 47715_._206_._peg_._1470 | -
GTP:cytidine 5'-phosphotransferase | GTP + Cytidine <-> GDP + CMP + H+ | cytosol | 2.7.1.-, 2.7.1.48 | 47715_._206_._peg_._1470 | -
2',3'-Cyclic CMP 3'-nucleotidohydrolase | H2O + 2',3'-Cyclic CMP -> H+ + 3'-CMP | cytosol | 3.1.4.16 | 47715_._206_._peg_._1086 | -
2',3'-Cyclic UMP 3'-nucleotidohydrolase | H2O + 2',3'-Cyclic UMP -> H+ + 3'-UMP | cytosol | 3.1.4.16 | 47715_._206_._peg_._1086 | -
hydrogen-carbonate:L-glutamine amido-ligase (ADP-forming, carbamate-phosphorylating) | H2O + 2 ATP + L-Glutamine + H2CO3 -> 2 ADP + Phosphate + L-Glutamate + 2 H+ + Carbamoylphosphate | cytosol | 6.3.5.5 | 47715_._206_._peg_._1183 and 47715_._206_._peg_._1184 | -
Carbamoyl-phosphate:L-aspartate carbamoyltransferase | L-Aspartate + Carbamoylphosphate -> Phosphate + H+ + N-Carbamoyl-L-aspartate | cytosol | 2.1.3.2 | 47715_._206_._peg_._1186 | -
ATP:cytidine 5'-phosphotransferase | ATP + Cytidine <-> ADP + CMP + H+ | cytosol | 2.7.1.-, 2.7.1.213, 2.7.1.48 | 47715_._206_._peg_._1470 | -
Deoxycytidine aminohydrolase | H2O + H+ + Deoxycytidine -> NH3 + Deoxyuridine | cytosol | 3.5.4.14, 3.5.4.5 | 47715_._206_._peg_._1291 or 47715_._206_._peg_._1432 | -
deoxyuridine:orthophosphate 2-deoxy-D-ribosyltransferase | Phosphate + Deoxyuridine <-> Uracil + deoxyribose-1-phosphate | cytosol | 2.4.2.1, 2.4.2.23, 2.4.2.3 | 47715_._206_._peg_._40 or 47715_._206_._peg_._2008 | -
uracil hydro-lyase (adding D-ribose 5-phosphate;pseudouridine-5'-phosphate-forming) | Uracil + ribose-5-phosphate -> H2O + Pseudouridine 5'-phosphate | cytosol | 3.2.-.-, 4.2.1.70 | 47715_._206_._peg_._1099 and 47715_._206_._peg_._1190 and 47715_._206_._peg_._523 | -
UMP:diphosphate phospho-alpha-D-ribosyltransferase | Uracil + PRPP -> PPi + H+ + UMP | cytosol | 2.4.2.9 | 47715_._206_._peg_._1188 and 47715_._206_._peg_._871 | -
Uridine:phosphate alpha-D-ribosyltransferase | Phosphate + Uridine <-> Uracil + Ribose 1-phosphate | cytosol | 2.4.2.2, 2.4.2.3 | 47715_._206_._peg_._2008 | -
Cytidine:orthophosphate alpha-D-ribosyltransferase | Phosphate + Cytidine <-> Cytosine + Ribose 1-phosphate | cytosol | 2.4.2.2 | 47715_._206_._peg_._2008 | -
(S)-dihydroorotate:fumarate oxidoreductase | O2 + S-Dihydroorotate -> H2O2 + Orotate | cytosol | 1.3.3.1, 1.3.98.1 | 47715_._206_._peg_._1554 | -
Orotidine-5'-phosphate:diphosphate phospho-alpha-D-ribosyl-transferase | PRPP + Orotate -> PPi + H+ + Orotidylic acid | cytosol | 2.4.2.10 | 47715_._206_._peg_._1180 or 47715_._206_._peg_._1574 | -
orotidine-5'-phosphate carboxy-lyase (UMP-forming) | H+ + Orotidylic acid -> CO2 + UMP | cytosol | 4.1.1.23 | 47715_._206_._peg_._1181 | -
Cytidine aminohydrolase | H2O + H+ + Cytidine -> NH3 + Uridine | cytosol | 3.5.4.5 | 47715_._206_._peg_._1291 or 47715_._206_._peg_._1432 | -
ATP:UDP phosphotransferase | ATP + UDP <-> ADP + UTP | cytosol | 2.7.4.6 | 47715_._206_._peg_._411 | -
UTP:L-glutamine amido-ligase (ADP-forming) | H2O + ATP + L-Glutamine + UTP -> ADP + Phosphate + L-Glutamate + CTP + 2 H+ | cytosol | 6.3.4.2 | 47715_._206_._peg_._2358 or 47715_._206_._peg_._2654 | -
UTP:cytidine 5'-phosphotransferase | UTP + Cytidine <-> UDP + CMP + H+ | cytosol | 2.7.1.48 | 47715_._206_._peg_._1470 | -

Subsystem: Pyrimidine metabolism